One subsystem of Lactobacillus reuteri strain KLR2007 (Tjmoutinho/Lactobacillus), a genome-scale metabolic model of Limosilactobacillus reuteri: 9 reactions and 6 genes.
The model file names no subsystems; reactions are grouped by the subsystem or pathway that their identifiers have in BiGG, VMH, KEGG or MetaCyc, so a group may be only a fragment of its pathway.

reaction | equation | compartment | EC | gene rule | PMID
L-Tyrosine:2-oxoglutarate aminotransferase | 2-Oxoglutarate + L-Tyrosine <-> L-Glutamate + p-hydroxyphenylpyruvate | cytosol | 2.6.1.1, 2.6.1.5, 2.6.1.57 | 1598_._298_._peg_._1080 or 1598_._298_._peg_._1425 or 1598_._298_._peg_._194 or 1598_._298_._peg_._548 | -
O-Succinylbenzoate:CoA ligase (AMP-forming) | ATP + CoA + Succinylbenzoate -> PPi + AMP + H+ + Succinylbenzoyl-CoA | cytosol | 6.2.1.26 | 1598_._298_._peg_._885 | -
4-(2-carboxyphenyl)-4-oxobutanoyl-CoA dehydratase (cyclizing) | H+ + Succinylbenzoyl-CoA -> H2O + 1,4-Dihydroxy-2-naphthoyl-CoA | cytosol | 4.1.3.36 | 1598_._298_._peg_._884 | -
S-adenosyl-L-methionine:3-(all-trans-octaprenyl)benzene-1,2-diol 2-O-methyltransferase | S-Adenosyl-L-methionine + 2-Octaprenyl-6-hydroxyphenol -> S-Adenosyl-homocysteine + H+ + 2-Octaprenyl-6-methoxyphenol | cytosol | 2.1.1.222 | - | -
rxn03397_c | S-Adenosyl-L-methionine + 2-Octaprenyl-6-methoxy-1,4-benzoquinone -> S-Adenosyl-homocysteine + H+ + 2-Octaprenyl-3-methyl-6-methoxy-1,4-benzoquinone | cytosol | 2.1.1.201 | - | -
2-Octaprenyl-3-methyl-6-methoxy-1,4-benzoquinone ,NADPH2:oxygen oxidoreductase | NADPH + O2 + H+ + 2-Octaprenyl-3-methyl-6-methoxy-1,4-benzoquinone -> H2O + NADP + 2-Octaprenyl-3-methyl-5-hydroxy-6-methoxy-1,4-benzoquinone | cytosol | 1.14.13.- | - | -
3-demethylubiquinone-9 3-o-methyltransferase | S-Adenosyl-L-methionine + 2-Octaprenyl-3-methyl-5-hydroxy-6-methoxy-1,4-benzoquinone -> S-Adenosyl-homocysteine + H+ + Ubiquinone-8 | cytosol | 2.1.1.64 | - | -
all-trans-octaprenyl-diphosphate:4-hydroxybenzoate 3-octaprenyltransferase | 4-Hydroxybenzoate + Farnesylfarnesylgeraniol -> PPi + H+ + 3-Octaprenyl-4-hydroxybenzoate | cytosol | 2.5.1.-, 2.5.1.39 | - | -
3-octaprenyl-4-hydroxybenzoate carboxy-lyase | H+ + 3-Octaprenyl-4-hydroxybenzoate -> CO2 + 2-Octaprenylphenol | cytosol | 4.1.1.- | - | -

Genes: 1598_._298_._peg_._1080, 1598_._298_._peg_._1425, 1598_._298_._peg_._194, 1598_._298_._peg_._548, 1598_._298_._peg_._884, 1598_._298_._peg_._885

Subsystem: Ubiquinone and other terpenoid-quinone biosynthesis